Pathway: Metabolic pathways - Pantoea ananatis LMG 20103 (part 7 of 10)
KEGG pathway pam01100
Organism: Pantoea ananatis LMG 20103 (Prokaryotes > Bacteria > Enterobacteria > Pantoea)
Derived from the reference map by orthology, which does not show that the pathway is active here.

## Further reactions
* Propanoyl-CoA <=> 2-Methylacetoacetyl-CoA. Propanoyl-CoA + Acetyl-CoA <=> CoA + 2-Methylacetoacetyl-CoA (R00927, EC 2.3.1.16). Catalysed by acetyl-CoA acyltransferase: fadA, fadI.
* 2,5-Dichloro-4-oxohex-2-enedioate <=> 2,5-Dichloro-carboxymethylenebut-2-en-4-olide. 2,5-Dichloro-carboxymethylenebut-2-en-4-olide + H2O <=> 2,5-Dichloro-4-oxohex-2-enedioate (R06835, EC 3.1.1.45). Catalysed by carboxymethylenebutenolidase: ysgA (PANA_0187).
* Fumarate <=> L-Aspartate. L-Aspartate <=> Fumarate + Ammonia (R00490, EC 4.3.1.1). Catalysed by aspartate ammonia-lyase: aspA (PANA_0398).
* L-Glutamate <=> L-Glutamine. L-Glutamine + H2O <=> L-Glutamate + Ammonia (R00256, EC 3.5.1.2, 6.3.5.5). Catalysed by glutaminase: glsA1 (PANA_4153); carbamoyl-phosphate synthase large subunit: carB; carbamoyl-phosphate synthase small subunit: carA.
* 2-Oxoglutaramate <=> 2-Oxoglutarate. 2-Oxoglutaramate + H2O <=> 2-Oxoglutarate + Ammonia (R00269, EC 3.5.1.3). Catalysed by omega-amidase: yafV (PANA_0869).
* L-Glutamate <=> D-Glutamate (R00260, EC 5.1.1.3). Catalysed by glutamate racemase: murI (PANA_3833).
* 2-Oxoglutarate <=> L-Glutamate. 2 L-Glutamate + NADP+ <=> L-Glutamine + 2-Oxoglutarate + NADPH + H+ (R00114, EC 1.4.1.13). Catalysed by glutamate synthase (NADPH) large chain: gltA.
* L-Glutamate <=> (S)-1-Pyrroline-5-carboxylate. (S)-1-Pyrroline-5-carboxylate + NAD+ + 2 H2O <=> L-Glutamate + NADH + H+ (R00707, EC 1.2.1.88). Catalysed by RHH-type transcriptional regulator, proline utilization regulon repressor / proline dehydrogenase / delta 1-pyrroline-5-carboxylate dehydrogenase: putA.
* 2-Oxoglutarate <=> L-Glutamate. L-Glutamate + NAD+ + H2O <=> 2-Oxoglutarate + Ammonia + NADH + H+ (R00243, EC 1.4.1.3). Catalysed by glutamate dehydrogenase (NAD(P)+): gdhA.
* 2-Hydroxy-3-oxopropanoate <=> 2-Dehydro-3-deoxy-D-glucarate. 2-Hydroxy-3-oxopropanoate + Pyruvate <=> 2-Dehydro-3-deoxy-D-glucarate (R03277, EC 4.1.2.20). Catalysed by 2-dehydro-3-deoxyglucarate aldolase: garL (PANA_3083).
* Glyoxylate <=> Glycolate. Glycolate + NADP+ <=> Glyoxylate + NADPH + H+ (R00465, EC 1.1.1.79). Catalysed by glyoxylate/hydroxypyruvate/2-ketogluconate reductase: tkrA; glyoxylate/hydroxypyruvate reductase: ycdW.
* (4R)-4-Hydroxy-2-oxoglutarate <=> L-erythro-4-Hydroxyglutamate. L-erythro-4-Hydroxyglutamate + 2-Oxoglutarate <=> (4R)-4-Hydroxy-2-oxoglutarate + L-Glutamate (R05052, EC 2.6.1.1). Catalysed by aspartate aminotransferase: aspC.
* L-erythro-4-Hydroxyglutamate <=> L-1-Pyrroline-3-hydroxy-5-carboxylate. L-1-Pyrroline-3-hydroxy-5-carboxylate + NAD+ + 2 H2O <=> L-erythro-4-Hydroxyglutamate + NADH + H+ (R04444, EC 1.2.1.88). Catalysed by RHH-type transcriptional regulator, proline utilization regulon repressor / proline dehydrogenase / delta 1-pyrroline-5-carboxylate dehydrogenase: putA.
* L-erythro-4-Hydroxyglutamate <=> L-1-Pyrroline-3-hydroxy-5-carboxylate. L-1-Pyrroline-3-hydroxy-5-carboxylate + NADP+ + 2 H2O <=> L-erythro-4-Hydroxyglutamate + NADPH + H+ (R04445, EC 1.2.1.88). Catalysed by RHH-type transcriptional regulator, proline utilization regulon repressor / proline dehydrogenase / delta 1-pyrroline-5-carboxylate dehydrogenase: putA.
* L-erythro-4-Hydroxyglutamate <=> L-4-Hydroxyglutamate semialdehyde. L-erythro-4-Hydroxyglutamate + NADH + H+ <=> L-4-Hydroxyglutamate semialdehyde + NAD+ + H2O (R05051, EC 1.2.1.88). Catalysed by RHH-type transcriptional regulator, proline utilization regulon repressor / proline dehydrogenase / delta 1-pyrroline-5-carboxylate dehydrogenase: putA.
* Glycolaldehyde <=> Glycolate. Glycolaldehyde + NAD+ + H2O <=> Glycolate + NADH + H+ (R01333, EC 1.2.1.21). Catalysed by lactaldehyde dehydrogenase / glycolaldehyde dehydrogenase: aldA.
* Pyridoxine <=> Pyridoxine phosphate. ATP + Pyridoxine <=> ADP + Pyridoxine phosphate (R01909, EC 2.7.1.35). Catalysed by pyridoxine kinase: pdxY (PANA_1776).
* Glycine <=> L-2-Amino-3-oxobutanoic acid. Acetyl-CoA + Glycine <=> CoA + L-2-Amino-3-oxobutanoic acid (R00371, EC 2.3.1.29). Catalysed by glycine C-acetyltransferase: kbl (PANA_3885).
* Glycine <=> L-Threonine. L-Threonine <=> Glycine + Acetaldehyde (R00751, EC 4.1.2.48). Catalysed by threonine aldolase: ltaE (PANA_1328).
* L-Threonine <=> L-2-Amino-3-oxobutanoic acid. L-Threonine + NAD+ <=> L-2-Amino-3-oxobutanoic acid + NADH + H+ (R01465, EC 1.1.1.103). Catalysed by threonine 3-dehydrogenase: tdh (PANA_3884).
* Carbamoyl phosphate + Oxamate <=> Oxalureate. Carbamoyl phosphate + Oxamate <=> Orthophosphate + Oxalureate (R02937, EC 2.1.3.5). Catalysed by oxamate carbamoyltransferase: gatA (PANA_0856).
* Pyruvate <=> (S)-Lactate. (S)-Lactate + 2 Ferricytochrome c <=> Pyruvate + 2 Ferrocytochrome c + 2 H+ (R00196, EC 1.1.2.3). Catalysed by L-lactate dehydrogenase (cytochrome): lldD (PANA_0925), lldD (PANA_4013).
* Acetate <=> Acetyl adenylate. ATP + Acetate <=> Diphosphate + Acetyl adenylate (R00316, EC 6.2.1.1). Catalysed by acetyl-CoA synthetase: acs.
* Acetyl adenylate <=> Acetyl-CoA. Acetyl adenylate + CoA <=> AMP + Acetyl-CoA (R00236, EC 6.2.1.1). Catalysed by acetyl-CoA synthetase: acs.
* Acetaldehyde <=> Acetate. Acetaldehyde + NAD+ + H2O <=> Acetate + NADH + H+ (R00710, EC 1.2.1.3). Catalysed by aldehyde dehydrogenase (NAD+): aldA, betB.
* Acetaldehyde <=> Acetate. Acetaldehyde + NADP+ + H2O <=> Acetate + NADPH + H+ (R00711, EC 1.2.1.-). Catalysed by aldehyde dehydrogenase: aldA (PANA_0984), aldA (PANA_1562).
* Methylphosphonate <=> alpha-D-Ribose 1-methylphosphonate 5-triphosphate. ATP + Methylphosphonate <=> alpha-D-Ribose 1-methylphosphonate 5-triphosphate + Adenine (R10185, EC 2.7.8.37). Catalysed by alpha-D-ribose 1-methylphosphonate 5-triphosphate synthase subunit PhnL: phnL (PANA_2393); alpha-D-ribose 1-methylphosphonate 5-triphosphate synthase subunit PhnI: phnI (PANA_2396); alpha-D-ribose 1-methylphosphonate 5-triphosphate synthase subunit PhnH: phnH (PANA_2397); alpha-D-ribose 1-methylphosphonate 5-triphosphate synthase subunit PhnG: phnG (PANA_2398).
* alpha-D-Ribose 1-methylphosphonate 5-triphosphate <=> alpha-D-Ribose 1-methylphosphonate 5-phosphate. alpha-D-Ribose 1-methylphosphonate 5-triphosphate + H2O <=> alpha-D-Ribose 1-methylphosphonate 5-phosphate + Diphosphate (R10186, EC 3.6.1.63). Catalysed by alpha-D-ribose 1-methylphosphonate 5-triphosphate diphosphatase: phnM (PANA_2392).
* alpha-D-Ribose 1-methylphosphonate 5-phosphate <=> alpha-D-Ribose 1,2-cyclic phosphate 5-phosphate. alpha-D-Ribose 1-methylphosphonate 5-phosphate + S-Adenosyl-L-methionine + Reduced acceptor <=> alpha-D-Ribose 1,2-cyclic phosphate 5-phosphate + Methane + L-Methionine + 5'-Deoxyadenosine + Acceptor (R10204, EC 4.7.1.1). Catalysed by alpha-D-ribose 1-methylphosphonate 5-phosphate C-P lyase: phnJ (PANA_2395).
* alpha-D-Ribose 1,2-cyclic phosphate 5-phosphate <=> D-Ribose 1,5-bisphosphate. alpha-D-Ribose 1,2-cyclic phosphate 5-phosphate + H2O <=> D-Ribose 1,5-bisphosphate (R10205, EC 3.1.4.55). Catalysed by phosphoribosyl 1,2-cyclic phosphate phosphodiesterase: phnP (PANA_2390).
* D-Ribose 1,5-bisphosphate <=> 5-Phospho-alpha-D-ribose 1-diphosphate. D-Ribose 1,5-bisphosphate + ATP <=> 5-Phospho-alpha-D-ribose 1-diphosphate + ADP (R06836, EC 2.7.4.23). Catalysed by ribose 1,5-bisphosphokinase: phnN (PANA_2391).
* (R)-Lactate <=> Methylglyoxal. (R)-Lactate <=> Methylglyoxal + H2O (R09796, EC 4.2.1.130). Catalysed by D-lactate dehydratase / protein deglycase: hchA (PANA_1765).
* Methylglyoxal <=> Pyruvate. Methylglyoxal + NAD+ + H2O <=> Pyruvate + NADH + H+ (R00203, EC 1.2.1.22). Catalysed by lactaldehyde dehydrogenase / glycolaldehyde dehydrogenase: aldA.
* Acetyl phosphate <=> Acetate. Acetyl phosphate + H2O <=> Acetate + Orthophosphate (R00317, EC 3.6.1.7). Catalysed by acylphosphatase: yccX (PANA_1404).
* Pyruvate <=> Acetyl-CoA. Pyruvate + CoA + NAD+ <=> Acetyl-CoA + CO2 + NADH + H+ (R00209, EC 1.2.1.104). Catalysed by pyruvate dehydrogenase E1 component: aceE (PANA_0743); dihydrolipoyl dehydrogenase: lpdA; pyruvate dehydrogenase E2 component (dihydrolipoyllysine-residue acetyltransferase): aceF (PANA_0744).
* Pyruvate <=> Acetyl-CoA. Acetyl-CoA + Formate <=> CoA + Pyruvate (R00212, EC 2.3.1.54). Catalysed by formate C-acetyltransferase: pflB (PANA_1347).
* Pyruvate <=> (R)-Lactate. (R)-Lactate + NAD+ <=> Pyruvate + NADH + H+ (R00704, EC 1.1.1.28). Catalysed by D-lactate dehydrogenase (quinone): dld (PANA_1245); D-lactate dehydrogenase: ldhA (PANA_2011).
* Pyruvate <=> L-Cysteine. L-Cysteine + H2O <=> Hydrogen sulfide + Pyruvate + Ammonia (R00782, EC 4.4.1.13). Catalysed by cysteine-S-conjugate beta-lyase: metC; cysteine-S-conjugate beta-lyase: patB.
* L-Cystine <=> Thiocysteine. L-Cystine + H2O <=> Pyruvate + Ammonia + Thiocysteine (R02408, EC 4.4.1.13). Catalysed by cysteine-S-conjugate beta-lyase: metC; cysteine-S-conjugate beta-lyase: patB.
* L-Cysteate <=> 3-Sulfopyruvate. L-Cysteate + 2-Oxoglutarate <=> 3-Sulfopyruvate + L-Glutamate (R02433, EC 2.6.1.1). Catalysed by aspartate aminotransferase: aspC.
* D-Alanine <=> D-Alanyl-D-alanine. ATP + 2 D-Alanine <=> ADP + Orthophosphate + D-Alanyl-D-alanine (R01150, EC 6.3.2.4). Catalysed by D-alanine-D-alanine ligase: ddlB (PANA_0721), ddlA (PANA_3442).
* Pyruvate <=> Mercaptopyruvate. Mercaptopyruvate + Thioredoxin <=> Hydrogen sulfide + Pyruvate + Thioredoxin disulfide (R03105, EC 2.8.1.2). Catalysed by thiosulfate/3-mercaptopyruvate sulfurtransferase: sseA (PANA_2865).
* L-Cysteine <=> D-Cysteine (R00903, EC 5.1.1.10). Catalysed by amino-acid racemase: ygeA.
* D-Cysteine <=> Pyruvate. D-Cysteine + H2O <=> Hydrogen sulfide + Ammonia + Pyruvate (R01874, EC 4.4.1.15). Catalysed by D-cysteine desulfhydrase: dcyD (PANA_2262).
* Pyruvate <=> Acetate. Pyruvate + Ubiquinone + H2O <=> Acetate + Ubiquinol + CO2 (R03145, EC 1.2.5.1). Catalysed by pyruvate dehydrogenase (quinone): poxB (PANA_1329).
* 3-Sulfinylpyruvate <=> 3-Sulfino-L-alanine. 3-Sulfino-L-alanine + 2-Oxoglutarate <=> 3-Sulfinylpyruvate + L-Glutamate (R02619, EC 2.6.1.1). Catalysed by aspartate aminotransferase: aspC.
* L-Cysteine + [Enzyme]-cysteine <=> [Enzyme]-S-sulfanylcysteine. [Enzyme]-cysteine + L-Cysteine <=> [Enzyme]-S-sulfanylcysteine + L-Alanine (R07460, EC 2.8.1.7). Catalysed by cysteine desulfurase: iscS (PANA_2868).
* Pyruvate <=> (R)-Lactate. (R)-Lactate + Quinone <=> Pyruvate + Hydroquinone (R11591, EC 1.1.5.12). Catalysed by D-lactate dehydrogenase (quinone): dld.
* Mercaptopyruvate <=> L-Cysteine. L-Cysteine + 2-Oxoglutarate <=> Mercaptopyruvate + Glutamate (R00896, EC 2.6.1.1). Catalysed by aspartate aminotransferase: aspC.
* Phosphoenolpyruvate <=> Pyruvate. Nucleoside triphosphate + Pyruvate <=> NDP + Phosphoenolpyruvate (R02320, EC 2.7.1.40). Catalysed by pyruvate kinase: pykF, pykA.
* Oxaloacetate <=> L-Aspartate. L-Aspartate + H2O + Oxygen <=> Oxaloacetate + Ammonia + Hydrogen peroxide (R00357, EC 1.4.3.16). Catalysed by L-aspartate oxidase: nadB.
* Glyoxylate <=> Glycolate. Glycolate + NAD+ <=> Glyoxylate + NADH + H+ (R00717, EC 1.1.1.29). Catalysed by glycerate dehydrogenase: hprA, yiaE.
* 2-Oxoglutarate <=> Succinyl-CoA. 2-Oxoglutarate + CoA + NAD+ <=> Succinyl-CoA + CO2 + NADH + H+ (R08549, EC 1.2.1.105). Catalysed by 2-oxoglutarate dehydrogenase E1 component: sucA; dihydrolipoyl dehydrogenase: lpdA; 2-oxoglutarate dehydrogenase E2 component (dihydrolipoamide succinyltransferase): sucB.
* D-Glutamate <=> D-Glutamine. D-Glutamine + H2O <=> D-Glutamate + Ammonia (R01579, EC 3.5.1.2). Catalysed by glutaminase: glsA1.
* L-Glutamine <=> D-Glutamine (R00579, EC 5.1.1.10). Catalysed by amino-acid racemase: ygeA.
* Long-chain acyl-[acyl-carrier protein] <=> 5'-Methylthioadenosine. Acyl-[acyl-carrier protein] + S-Adenosyl-L-methionine <=> Acyl-carrier protein + 5'-Methylthioadenosine + N-Acyl-L-homoserine lactone (R08940, EC 2.3.1.184). Catalysed by acyl homoserine lactone synthase: PANA_1417; acyl homoserine lactone synthase: eanI (PANA_1955).
* 4-Hydroxybutanoic acid <=> Succinate semialdehyde. 4-Hydroxybutanoic acid + NAD+ <=> Succinate semialdehyde + NADH + H+ (R01644, EC 1.1.1.61). Catalysed by 4-hydroxybutyrate dehydrogenase / sulfolactaldehyde 3-reductase: yihU.
* 2-Methylprop-2-enoyl-CoA <=> (S)-3-Hydroxyisobutyryl-CoA. 2-Methylprop-2-enoyl-CoA + H2O <=> (S)-3-Hydroxyisobutyryl-CoA (R04224, EC 4.2.1.17). Catalysed by 3-hydroxyacyl-CoA dehydrogenase / enoyl-CoA hydratase / 3-hydroxybutyryl-CoA epimerase: fadJ; 3-hydroxyacyl-CoA dehydrogenase / enoyl-CoA hydratase / 3-hydroxybutyryl-CoA epimerase / enoyl-CoA isomerase: fadB.
* (S)-3-Hydroxyisobutyrate <=> (S)-Methylmalonate semialdehyde. (S)-3-Hydroxyisobutyrate + NAD+ <=> (S)-Methylmalonate semialdehyde + NADH + H+ (R05066, EC 1.1.1.31). Catalysed by 3-hydroxyisobutyrate dehydrogenase: yfjR (PANA_1850).
* (S)-Methylmalonate semialdehyde <=> Propanoyl-CoA. (S)-Methylmalonate semialdehyde + CoA + NAD+ <=> Propanoyl-CoA + CO2 + NADH + H+ (R00935, EC 1.2.1.27). Catalysed by malonate-semialdehyde dehydrogenase (acetylating) / methylmalonate-semialdehyde dehydrogenase: mmsA.
* (S)-Methylmalonate semialdehyde <=> Methylmalonate. (S)-Methylmalonate semialdehyde + NAD+ + H2O <=> Methylmalonate + NADH + H+ (R03869, EC 1.2.1.3). Catalysed by aldehyde dehydrogenase (NAD+): aldA, betB.
* (S)-Methylmalonate semialdehyde <=> L-3-Aminoisobutanoate. L-3-Aminoisobutanoate + 2-Oxoglutarate <=> (S)-Methylmalonate semialdehyde + L-Glutamate (R04188, EC 2.6.1.22). Catalysed by 4-aminobutyrate aminotransferase / (S)-3-amino-2-methylpropionate transaminase / 5-aminovalerate transaminase: gabT.
* (9Z,12Z,15Z)-Octadecatrienoic acid <=> Phosphatidylcholine. Phosphatidylcholine + H2O <=> 1-Acyl-sn-glycero-3-phosphocholine + (9Z,12Z,15Z)-Octadecatrienoic acid (R07859, EC 3.1.1.4). Catalysed by phospholipase A1/A2: pldA (PANA_0176).
* (9Z,12Z,15Z)-Octadecatrienoic acid <=> Phosphatidylcholine. Phosphatidylcholine + H2O <=> 2-Acyl-sn-glycero-3-phosphocholine + (9Z,12Z,15Z)-Octadecatrienoic acid (R07860, EC 3.1.1.32). Catalysed by phospholipase A1/A2: pldA.
* D-Phenylalanine <=> Phenylpyruvate. D-Phenylalanine + H2O + Quinone <=> Phenylpyruvate + Ammonia + Hydroquinone (R01374, EC 1.4.5.1). Catalysed by D-amino-acid dehydrogenase: dadA (PANA_2121), dadA (PANA_3762).
* L-Phenylalanine <=> N-Acetyl-L-phenylalanine. Acetyl-CoA + L-Phenylalanine <=> CoA + N-Acetyl-L-phenylalanine (R00693, EC 2.3.1.53). Catalysed by L-phenylalanine/L-methionine N-acetyltransferase: yhhY (PANA_3708), yhhY (PANA_3793).
* L-Phenylalanine <=> 2-Phenylacetamide. L-Phenylalanine + Oxygen <=> 2-Phenylacetamide + CO2 (R00698, EC 1.11.1.21). Catalysed by catalase-peroxidase: katG (PANA_0868).
* Mandelonitrile <=> Prunasin. Prunasin + H2O <=> Mandelonitrile + D-Glucose (R02558, EC 3.2.1.21). Catalysed by beta-glucosidase: bglX (PANA_1246).
* Prunasin <=> Amygdalin. Prunasin + D-Glucose <=> Amygdalin + H2O (R02985, EC 3.2.1.21). Catalysed by beta-glucosidase: bglX.
* Quercetin <=> Isoquercitrin. Isoquercitrin + H2O <=> Quercetin + beta-D-Glucose (R13065, EC 3.2.1.21). Catalysed by beta-glucosidase: bglX.
* 4-Coumaryl alcohol <=> p-Hydroxyphenyl lignin (R04007, EC 1.11.1.21). Catalysed by catalase-peroxidase: katG.
* Coniferyl alcohol <=> Guaiacyl lignin (R02596, EC 1.11.1.21). Catalysed by catalase-peroxidase: katG.
* Sinapyl alcohol <=> Syringyl lignin (R03919, EC 1.11.1.21). Catalysed by catalase-peroxidase: katG.
* Itaconate <=> Itaconyl-CoA. ATP + Itaconate + CoA <=> ADP + Orthophosphate + Itaconyl-CoA (R02404, EC 6.2.1.5). Catalysed by succinyl-CoA synthetase alpha subunit: sucD; succinyl-CoA synthetase beta subunit: sucC.
* Glycerone phosphate <=> Methylglyoxal. Glycerone phosphate <=> Methylglyoxal + Orthophosphate (R01016, EC 4.2.3.3). Catalysed by methylglyoxal synthase: mgsA (PANA_1399).
* 2-Deoxy-5-keto-D-gluconic acid 6-phosphate <=> 2-Deoxy-5-keto-D-gluconic acid. 2-Deoxy-5-keto-D-gluconic acid + ATP <=> 2-Deoxy-5-keto-D-gluconic acid 6-phosphate + ADP (R05661, EC 2.7.1.92). Catalysed by 5-dehydro-2-deoxygluconokinase: iolC (PANA_3734).
* D-Ribulose 5-phosphate <=> D-Ribulose. ATP + D-Ribulose <=> ADP + D-Ribulose 5-phosphate (R01526, EC 2.7.1.16). Catalysed by L-ribulokinase: araB (PANA_1824).
* GTP <=> GMP. GTP + H2O <=> GMP + Diphosphate (R00426, EC 3.6.1.9). Catalysed by nucleoside triphosphate diphosphatase: mazG.
* GTP <=> Guanosine 3'-diphosphate 5'-triphosphate. ATP + GTP <=> AMP + Guanosine 3'-diphosphate 5'-triphosphate (R00429, EC 2.7.6.5). Catalysed by GTP pyrophosphokinase: relA (PANA_3078); GTP diphosphokinase / guanosine-3',5'-bis(diphosphate) 3'-diphosphatase: spoT (PANA_3938).
* Guanosine 3'-diphosphate 5'-triphosphate <=> Guanosine 3',5'-bis(diphosphate). Guanosine 3'-diphosphate 5'-triphosphate + H2O <=> Guanosine 3',5'-bis(diphosphate) + Orthophosphate (R03409, EC 3.6.1.11, 3.6.1.40). Catalysed by exopolyphosphatase / guanosine-5'-triphosphate,3'-diphosphate pyrophosphatase: gppA (PANA_0143), ppx (PANA_2833).
* Guanosine 3',5'-bis(diphosphate) <=> GDP. Guanosine 3',5'-bis(diphosphate) + H2O <=> GDP + Diphosphate (R00336, EC 3.1.7.2). Catalysed by GTP diphosphokinase / guanosine-3',5'-bis(diphosphate) 3'-diphosphatase: spoT.
* GDP <=> GTP. GTP + Pyruvate <=> GDP + Phosphoenolpyruvate (R00430, EC 2.7.1.40). Catalysed by pyruvate kinase: pykF, pykA.
* GTP <=> 3',5'-Cyclic GMP. GTP <=> 3',5'-Cyclic GMP + Diphosphate (R00434, EC 4.6.1.1). Catalysed by adenylate cyclase, class 1: cyaA (PANA_0163).
* GMP <=> Guanosine. ATP + Guanosine <=> ADP + GMP (R01228, EC 2.7.1.73). Catalysed by inosine kinase: gsk (PANA_1035).
* Guanine <=> GMP. GMP + Diphosphate <=> Guanine + 5-Phospho-alpha-D-ribose 1-diphosphate (R01229, EC 2.4.2.22, 2.4.2.8). Catalysed by hypoxanthine phosphoribosyltransferase: hpt (PANA_0760); xanthine phosphoribosyltransferase: gpt (PANA_0888).
* Xanthine <=> Xanthosine 5'-phosphate. Xanthosine 5'-phosphate + Diphosphate <=> Xanthine + 5-Phospho-alpha-D-ribose 1-diphosphate (R02142, EC 2.4.2.22, 2.4.2.8). Catalysed by hypoxanthine phosphoribosyltransferase: hpt; xanthine phosphoribosyltransferase: gpt.
* Xanthosine 5'-phosphate <=> Xanthosine. Xanthosine 5'-phosphate + H2O <=> Xanthosine + Orthophosphate (R02719, EC 3.1.3.5). Catalysed by 5'-nucleotidase: nagD; 5'/3'-nucleotidase: surE; 5'-nucleotidase / UDP-sugar diphosphatase: ushA.
* Xanthosine <=> Xanthine. Xanthosine + Orthophosphate <=> Xanthine + alpha-D-Ribose 1-phosphate (R02297, EC 2.4.2.1). Catalysed by purine-nucleoside phosphorylase: deoD; purine/pyrimidine-nucleoside phosphorylase: yaiE.
* dGTP <=> dGMP. dGTP + H2O <=> dGMP + Diphosphate (R01855, EC 3.6.1.-). Catalysed by XTP/dITP diphosphohydrolase: yggV (PANA_3222), PANA_3961.
* dGTP <=> Deoxyguanosine. dGTP + H2O <=> Deoxyguanosine + Triphosphate (R01856, EC 3.1.5.1). Catalysed by dGTPase: PANA_0784.
* Deoxyguanosine <=> dGMP. dGMP + H2O <=> Deoxyguanosine + Orthophosphate (R01968, EC 3.1.3.5, 3.1.3.89). Catalysed by 5'-nucleotidase: nagD; 5'/3'-nucleotidase: surE; 5'-deoxynucleotidase: yfbR (PANA_2639); 5'-nucleotidase / UDP-sugar diphosphatase: ushA.
* Deoxyguanosine <=> Guanine. Deoxyguanosine + Orthophosphate <=> Guanine + 2-Deoxy-D-ribose 1-phosphate (R01969, EC 2.4.2.1). Catalysed by purine-nucleoside phosphorylase: deoD.
* GTP <=> dGTP. GTP + Formate <=> dGTP + CO2 + H2O (R11633, EC 1.1.98.6). Catalysed by ribonucleoside-triphosphate reductase (formate): nrdD (PANA_0474).
* Dihydrofolate <=> Folate. Dihydrofolate + NAD+ <=> Folate + NADH + H+ (R02235, EC 1.5.1.3). Catalysed by dihydrofolate reductase: folA.
* Folate <=> Tetrahydrofolate. Tetrahydrofolate + 2 NAD+ <=> Folate + 2 NADH + 2 H+ (R00937, EC 1.5.1.3). Catalysed by dihydrofolate reductase: folA.
* Tetrahydrofolate <=> 10-Formyltetrahydrofolate. 10-Formyltetrahydrofolate + H2O <=> Formate + Tetrahydrofolate (R00944, EC 3.5.1.10). Catalysed by formyltetrahydrofolate deformylase: purU (PANA_2098).
* Folinic acid <=> 5,10-Methenyltetrahydrofolate. ATP + Folinic acid + H+ <=> ADP + Orthophosphate + 5,10-Methenyltetrahydrofolate (R02301, EC 6.3.3.2). Catalysed by 5-formyltetrahydrofolate cyclo-ligase: ygfA (PANA_3195).
* Tetrahydrofolate <=> 10-Formyltetrahydrofolate. L-Methionyl-tRNA + 10-Formyltetrahydrofolate <=> Tetrahydrofolate + N-Formylmethionyl-tRNA (R03940, EC 2.1.2.9). Catalysed by methionyl-tRNA formyltransferase: fmt (PANA_3590).
* Tetrahydrofolate <=> 5,10-Methenyltetrahydrofolate. 5'-Phosphoribosylglycinamide + 5,10-Methenyltetrahydrofolate + H2O <=> 5'-Phosphoribosyl-N-formylglycinamide + Tetrahydrofolate (R04326, EC 2.1.2.2). Catalysed by phosphoribosylglycinamide formyltransferase 1: purN.
* Folate <=> Tetrahydrofolate. Tetrahydrofolate + 2 NADP+ <=> Folate + 2 NADPH + 2 H+ (R00940, EC 1.5.1.3). Catalysed by dihydrofolate reductase: folA.
* Dihydrofolate <=> Folate. Dihydrofolate + NADP+ <=> Folate + NADPH + H+ (R02236, EC 1.5.1.3). Catalysed by dihydrofolate reductase: folA.
* Thiosulfate <=> Sulfite. Thiosulfate + Cyanide ion <=> Sulfite + Thiocyanate (R01931, EC 2.8.1.1). Catalysed by thiosulfate/3-mercaptopyruvate sulfurtransferase: sseA; thiosulfate sulfurtransferase: glpE (PANA_3695).
* P1,P4-Bis(5'-adenosyl)tetraphosphate <=> ADP. P1,P4-Bis(5'-adenosyl)tetraphosphate + H2O <=> 2 ADP (R00125, EC 3.6.1.41). Catalysed by bis(5'-nucleosyl)-tetraphosphatase (symmetrical): apaH (PANA_0681).
* AMP <=> Adenine. AMP + H2O <=> Adenine + D-Ribose 5-phosphate (R00182, EC 3.2.2.4). Catalysed by AMP nucleosidase: amn (PANA_2375); pyrimidine/purine-5'-nucleotide nucleosidase: ygdH (PANA_3093).
* Adenosine <=> Adenine. Adenosine + Orthophosphate <=> Adenine + alpha-D-Ribose 1-phosphate (R01561, EC 2.4.2.1). Catalysed by purine-nucleoside phosphorylase: deoD; purine-nucleoside/S-methyl-5'-thioadenosine phosphorylase / adenosine deaminase: yfiH; purine/pyrimidine-nucleoside phosphorylase: yaiE.
* AMP <=> Adenine. AMP + Diphosphate <=> Adenine + 5-Phospho-alpha-D-ribose 1-diphosphate (R00190, EC 2.4.2.7). Catalysed by adenine phosphoribosyltransferase: apt (PANA_1027).
* ATP <=> AMP. ATP + H2O <=> AMP + Diphosphate (R00087, EC 3.6.1.9). Catalysed by nucleoside triphosphate diphosphatase: mazG.
* ATP <=> 3',5'-Cyclic AMP. ATP <=> 3',5'-Cyclic AMP + Diphosphate (R00089, EC 4.6.1.1). Catalysed by adenylate cyclase, class 1: cyaA.
* 3',5'-Cyclic AMP <=> AMP. 3',5'-Cyclic AMP + H2O <=> AMP (R00191, EC 3.1.4.53). Catalysed by 3',5'-cyclic-AMP phosphodiesterase: icc (PANA_2816), icc (PANA_3370).
* dATP <=> dADP. dATP + Pyruvate <=> dADP + Phosphoenolpyruvate (R01138, EC 2.7.1.40). Catalysed by pyruvate kinase: pykF, pykA.
* dADP <=> dAMP. ATP + dAMP <=> ADP + dADP (R01547, EC 2.7.4.3). Catalysed by adenylate kinase: adk.
* dAMP <=> Deoxyadenosine. dAMP + H2O <=> Deoxyadenosine + Orthophosphate (R02088, EC 3.1.3.5, 3.1.3.89). Catalysed by 5'-nucleotidase: nagD; 5'/3'-nucleotidase: surE; 5'-deoxynucleotidase: yfbR; 5'-nucleotidase / UDP-sugar diphosphatase: ushA.
* Deoxyadenosine <=> Deoxyinosine. Deoxyadenosine + H2O <=> Deoxyinosine + Ammonia (R02556, EC 3.5.4.4). Catalysed by adenosine deaminase: add.
* Deoxyadenosine <=> Adenine. Deoxyadenosine + Orthophosphate <=> Adenine + 2-Deoxy-D-ribose 1-phosphate (R02557, EC 2.4.2.1). Catalysed by purine-nucleoside phosphorylase: deoD.
* ATP <=> dATP. ATP + Formate <=> dATP + CO2 + H2O (R11634, EC 1.1.98.6). Catalysed by ribonucleoside-triphosphate reductase (formate): nrdD.
* Methanesulfonic acid <=> Sulfite. Methanesulfonic acid + Reduced FMN + Oxygen <=> FMN + Sulfite + H2O + Formaldehyde (R10206, EC 1.14.14.34, 1.14.14.5). Catalysed by FMN reductase: ssuE (PANA_1378); alkanesulfonate monooxygenase: ssuD (PANA_1376), ssuD1 (PANA_2244).
* L-Methionine <=> Methanethiol. L-Methionine + H2O <=> Methanethiol + Ammonia + 2-Oxobutanoate (R00654, EC 4.4.1.11). Catalysed by methionine-gamma-lyase: mdeA (PANA_0759).
* L-Methionine <=> L-Methionine S-oxide. L-Methionine + Thioredoxin disulfide + H2O <=> L-Methionine S-oxide + Thioredoxin (R02025, EC 1.8.4.14). Catalysed by L-methionine (R)-S-oxide reductase: yebR (PANA_2159).
* Cob(I)yrinate a,c diamide <=> Adenosyl cobyrinate a,c diamide. Cob(I)yrinate a,c diamide + ATP <=> Adenosyl cobyrinate a,c diamide + Triphosphate (R05220, EC 2.5.1.17). Catalysed by cob(I)alamin adenosyltransferase: btuR.
* 1-(5'-Phosphoribosyl)-5-amino-4-imidazolecarboxamide <=> 5-Amino-4-imidazolecarboxyamide. 1-(5'-Phosphoribosyl)-5-amino-4-imidazolecarboxamide + Diphosphate <=> 5-Amino-4-imidazolecarboxyamide + 5-Phospho-alpha-D-ribose 1-diphosphate (R04378, EC 2.4.2.7). Catalysed by adenine phosphoribosyltransferase: apt.
* IMP <=> Inosine. ATP + Inosine <=> ADP + IMP (R01131, EC 2.7.1.73). Catalysed by inosine kinase: gsk.
* Hypoxanthine <=> Deoxyinosine. Deoxyinosine + Orthophosphate <=> Hypoxanthine + 2-Deoxy-D-ribose 1-phosphate (R02748, EC 2.4.2.1). Catalysed by purine-nucleoside phosphorylase: deoD.
* IMP <=> Hypoxanthine. IMP + Diphosphate <=> Hypoxanthine + 5-Phospho-alpha-D-ribose 1-diphosphate (R01132, EC 2.4.2.8). Catalysed by hypoxanthine phosphoribosyltransferase: hpt.
* IMP <=> GMP. IMP + Ammonia + NADP+ <=> GMP + NADPH + H+ (R01134, EC 1.7.1.7). Catalysed by GMP reductase: guaC (PANA_0732).
* Dimethylallyl diphosphate <=> tRNA containing 6-isopentenyladenosine. Dimethylallyl diphosphate + tRNA adenine <=> Diphosphate + tRNA containing 6-isopentenyladenosine (R01122, EC 2.5.1.75). Catalysed by tRNA dimethylallyltransferase: miaA (PANA_3538).
* 3-Methyl-2-oxobutanoic acid <=> L-Valine. L-Valine + Pyruvate <=> 3-Methyl-2-oxobutanoic acid + L-Alanine (R01215, EC 2.6.1.66). Catalysed by valine--pyruvate aminotransferase: avtA (PANA_0078); alanine-synthesizing transaminase: yfbQ.
* 2-Oxobutanoate <=> Propanoyl-CoA. 2-Oxobutanoate + CoA <=> Propanoyl-CoA + Formate (R06987, EC 2.3.1.54). Catalysed by formate C-acetyltransferase: pflB.
* alpha-D-Glucose <=> D-Fructose (R00878, EC 5.3.1.5). Catalysed by xylose isomerase: xylA (PANA_0039), xylA (PANA_1872).
* D-Fructose <=> D-Fructose 6-phosphate. ATP + D-Fructose <=> ADP + D-Fructose 6-phosphate (R00760, EC 2.7.1.4). Catalysed by fructokinase: scrK (PANA_0330), mak (PANA_0949).
* D-Fructose 1-phosphate <=> Glycerone phosphate. D-Fructose 1-phosphate <=> Glycerone phosphate + D-Glyceraldehyde (R02568, EC 4.1.2.13). Catalysed by fructose-bisphosphate aldolase, class II: fbaA, fba.
* D-Fructose 1-phosphate <=> D-Fructose 1,6-bisphosphate. ATP + D-Fructose 1-phosphate <=> ADP + D-Fructose 1,6-bisphosphate (R13203, EC 2.7.1.56). Catalysed by 1-phosphofructokinase: fruK (PANA_2558).
